4 hydroxyphenylacetate catabolism in an organism or community that the file does not name
Subsystem of Halomonas_RAST (EnuhBlaise/Halomonas-elongata-Genome-Scale-Model), a genome-scale metabolic model of an organism or community that the file does not name. It holds 8 reactions and 9 genes.
The model file names no subsystems; reactions are grouped by the subsystem or pathway that their identifiers have in BiGG, VMH, KEGG or MetaCyc, so a group may be only a fragment of its pathway.

reaction | equation | compartment | EC | gene rule | PMID
4HOXPACMOF: 4 hydroxyphenylacetate 3 monooxygenase FADH2 | FADH2 + O2 + 4-Hydroxyphenylacetate → FAD + H2O + 3-4-Dihydroxyphenylacetate | cytosol | 1.14.14.9 | fig_6666666_879901_peg_3047 | -
DHPDO: 3 4 dihydroxyphenylacetate 2 3 dioxygenase | O2 + 3-4-Dihydroxyphenylacetate → H+ + 2-Hydroxy-5-carboxymethylmuconate-Semialdehyde | cytosol | 1.13.11.15 | fig_6666666_879901_peg_2893 | -
CMCMSAD: 4 carboxy 2 hydroxymuconate 6 semialdehyde dehydrogenase | H2O + NAD+ + 2-Hydroxy-5-carboxymethylmuconate-Semialdehyde → 2 H+ + NADH + 5-Carboxymethyl-2-hydroxymuconate | cytosol | 1.2.1.60 | fig_6666666_879901_peg_3013 or fig_6666666_879901_peg_957 | -
CMHMI: 5 carboxymethyl 2 hydroxymuconate delta isomerase | 5-Carboxymethyl-2-hydroxymuconate → 5-Carboxy-2-oxohept-3-enedioate | cytosol | 5.3.3.10 | fig_6666666_879901_peg_2148 | -
OPTCCL: 5 carboxy 2 oxohept 3 enedioate decarboxylation | H+ + 5-Carboxy-2-oxohept-3-enedioate → CO2 + 2-Hydroxyhepta-2-4-dienedioate | cytosol | - | fig_6666666_879901_peg_3113 or fig_6666666_879901_peg_3338 | -
2HH24DDH: 2hh24dd hydratase | H2O + 2-Hydroxyhepta-2-4-dienedioate → 4-Hydroxy-2-ketopimelate | cytosol | - | - | -
4H2KPILY: 4h2kpi Lyase | 4-Hydroxy-2-ketopimelate → Pyruvate + Succinic semialdehyde | cytosol | 4.1.2.52 | fig_6666666_879901_peg_3101 | -
HPA3MO: 4 hydroxyphenylacetate 3 monooxygenase nadh | H+ + NADH + O2 + 4-Hydroxyphenylacetate → H2O + NAD+ + 3-4-Dihydroxyphenylacetate | cytosol | 1.14.14.9 | fig_6666666_879901_peg_3047 or fig_6666666_879901_peg_3191 | -

Genes: fig_6666666_879901_peg_3101, fig_6666666_879901_peg_3047, fig_6666666_879901_peg_3013, fig_6666666_879901_peg_957, fig_6666666_879901_peg_2148, fig_6666666_879901_peg_2893, fig_6666666_879901_peg_3191, fig_6666666_879901_peg_3113, fig_6666666_879901_peg_3338